Path2Models BMID000000140729: Ascorbate and aldarate metabolism
Organism: Methanococcus maripaludis (strain C6 / ATCC BAA-1332)
1 reaction and 2 genes.
The model assigns no subsystems; reactions are grouped by the KEGG pathway of their KEGG reaction, so a group may be only a fragment of its pathway. Arrows are two-way because the pipeline did not curate directions.

1. UDP-glucose:NAD+ 6-oxidoreductase, EC 1.1.1.22
   H2O + UDP-D-glucose(2-) + 2 NAD(+) <=> 3 H(+) + 2 NADH(2-) + UDP-alpha-D-glucuronate(3-)  (intracellular)
   Genes: MmarC6_0603 or MetaCyc_GHN2_608_MONOMER